A3R16 (sirno/niche_expansion_data): Glycolysis / Gluconeogenesis
Organism: an organism or community that the file does not name
20 reactions and 28 genes.
The model file names no subsystems; reactions are grouped by the subsystem or pathway that their identifiers have in BiGG, VMH, KEGG or MetaCyc, so a group may be only a fragment of its pathway.

1. Enolase (ENO), EC 4.2.1.11
   D-Glycerate 2-phosphate <-> H2O + Phosphoenolpyruvate  (cytosol)
   Genes: SEED_fig_6666666_304718_peg_1785

2. Pyruvate kinase (PYK), EC 2.7.1.40
   ADP + H+ + Phosphoenolpyruvate -> ATP + Pyruvate  (cytosol)
   Genes: SEED_fig_6666666_304718_peg_4740 or SEED_fig_6666666_304718_peg_982

3. Pyruvate dehydrogenase (PDH), EC 2.3.1.12
   Coenzyme A + Nicotinamide adenine dinucleotide + Pyruvate -> Acetyl-CoA + CO2 + Nicotinamide adenine dinucleotide - reduced  (cytosol)
   Genes: SEED_fig_6666666_304718_peg_1675 or SEED_fig_6666666_304718_peg_2161 or (SEED_fig_6666666_304718_peg_1104 and SEED_fig_6666666_304718_peg_3861) or (SEED_fig_6666666_304718_peg_1104 and SEED_fig_6666666_304718_peg_2161 and SEED_fig_6666666_304718_peg_3861) or (SEED_fig_6666666_304718_peg_1673 and SEED_fig_6666666_304718_peg_1674 and SEED_fig_6666666_304718_peg_1675)

4. Phosphoenolpyruvate synthase (PPS), EC 2.7.9.2
   ATP + H2O + Pyruvate -> AMP + 2 H+ + Phosphoenolpyruvate + Phosphate  (cytosol)
   Genes: SEED_fig_6666666_304718_peg_1906

5. Glycine-cleavage complex (GCCc), EC 1.8.1.4
   Nicotinamide adenine dinucleotide + Dihydrolipolprotein -> H+ + Nicotinamide adenine dinucleotide - reduced + Lipoylprotein  (cytosol)
   Genes: SEED_fig_6666666_304718_peg_2161

6. Hexokinase (D-glucose:ATP) (HEX1), EC 2.7.1.2
   ATP + D-Glucose -> ADP + D-Glucose 6-phosphate + H+  (cytosol)
   Genes: SEED_fig_6666666_304718_peg_4745

7. Glucose-6-phosphate isomerase (PGI), EC 5.3.1.9
   D-Glucose 6-phosphate <-> D-Fructose 6-phosphate  (cytosol)
   Genes: SEED_fig_6666666_304718_peg_402

8. Phosphofructokinase (PFK), EC 2.7.1.11
   ATP + D-Fructose 6-phosphate -> ADP + D-Fructose 1,6-bisphosphate + H+  (cytosol)
   Genes: SEED_fig_6666666_304718_peg_1944

9. Fructose-bisphosphate aldolase (FBA), EC 4.1.2.13
   D-Fructose 1,6-bisphosphate <-> Dihydroxyacetone phosphate + Glyceraldehyde 3-phosphate  (cytosol)
   Genes: SEED_fig_6666666_304718_peg_1716

10. Triose-phosphate isomerase (TPI), EC 5.3.1.1
   Dihydroxyacetone phosphate <-> Glyceraldehyde 3-phosphate  (cytosol)
   Genes: SEED_fig_6666666_304718_peg_2754

11. Glyceraldehyde-3-phosphate dehydrogenase (GAPD), EC 1.2.1.59
   Glyceraldehyde 3-phosphate + Nicotinamide adenine dinucleotide + Phosphate <-> 3-Phospho-D-glyceroyl phosphate + H+ + Nicotinamide adenine dinucleotide - reduced  (cytosol)
   Genes: SEED_fig_6666666_304718_peg_3766 or SEED_fig_6666666_304718_peg_3771

12. Phosphoglycerate kinase (PGK), EC 2.7.2.3
   3-Phospho-D-glycerate + ATP <-> 3-Phospho-D-glyceroyl phosphate + ADP  (cytosol)
   Genes: SEED_fig_6666666_304718_peg_1715

13. Fructose-bisphosphatase (FBP), EC 3.1.3.11
   D-Fructose 1,6-bisphosphate + H2O -> D-Fructose 6-phosphate + Phosphate  (cytosol)
   Genes: SEED_fig_6666666_304718_peg_3097

14. Phosphoglycerate mutase (PGM), EC 5.4.2.12
   D-Glycerate 2-phosphate <-> 3-Phospho-D-glycerate  (cytosol)
   Genes: SEED_fig_6666666_304718_peg_1245 or SEED_fig_6666666_304718_peg_2872 or SEED_fig_6666666_304718_peg_3522

15. 1,4-alpha-glucan branching enzyme (glycogen -> bglycogen) (GLBRAN2), EC 2.4.1.18
   Glycogen -> Branching glycogen  (cytosol)
   Genes: SEED_fig_6666666_304718_peg_3769

16. Glycogen phosphorylase (GLCP2), EC 2.4.1.1
   Branching glycogen + Phosphate -> D-Glucose 1-phosphate  (cytosol)
   Genes: SEED_fig_6666666_304718_peg_1999

17. Glucose-1-phosphate adenylyltransferase (GLGC), EC 2.7.7.27
   ATP + D-Glucose 1-phosphate + H+ -> ADPglucose + Diphosphate  (cytosol)
   Genes: SEED_fig_6666666_304718_peg_4350

18. Glycogen synthase (ADPGlc) (GLCS1), EC 2.4.1.21
   ADPglucose -> ADP + Glycogen + H+  (cytosol)
   Genes: SEED_fig_6666666_304718_peg_3339 or SEED_fig_6666666_304718_peg_4467

19. Glycogen phosphorylase (GLCP)
   Glycogen + Phosphate -> D-Glucose 1-phosphate  (cytosol)
   Genes: SEED_fig_6666666_304718_peg_1999 or SEED_fig_6666666_304718_peg_3769

20. Glycogen debranching enzyme (bglycogen -> glycogen) (GLDBRAN2), EC 2.4.1.18
   Branching glycogen -> Glycogen  (cytosol)
   Genes: SEED_fig_6666666_304718_peg_3768

Genes: SEED_fig_6666666_304718_peg_1785, SEED_fig_6666666_304718_peg_1716, SEED_fig_6666666_304718_peg_3097, SEED_fig_6666666_304718_peg_3766, SEED_fig_6666666_304718_peg_3771, SEED_fig_6666666_304718_peg_2161, SEED_fig_6666666_304718_peg_3769, SEED_fig_6666666_304718_peg_1999, SEED_fig_6666666_304718_peg_3339, SEED_fig_6666666_304718_peg_4467, SEED_fig_6666666_304718_peg_3768, SEED_fig_6666666_304718_peg_4350, SEED_fig_6666666_304718_peg_4745, SEED_fig_6666666_304718_peg_1675, SEED_fig_6666666_304718_peg_1104, SEED_fig_6666666_304718_peg_3861, SEED_fig_6666666_304718_peg_1673, SEED_fig_6666666_304718_peg_1674, SEED_fig_6666666_304718_peg_1944, SEED_fig_6666666_304718_peg_402, SEED_fig_6666666_304718_peg_1715, SEED_fig_6666666_304718_peg_1245, SEED_fig_6666666_304718_peg_2872, SEED_fig_6666666_304718_peg_3522, SEED_fig_6666666_304718_peg_1906, SEED_fig_6666666_304718_peg_4740, SEED_fig_6666666_304718_peg_982, SEED_fig_6666666_304718_peg_2754